One subsystem of NT5014 (franciscozorrilla/melanie_screen_GEMs), a genome-scale metabolic model of an organism or community that the file does not name: 12 reactions and 10 genes.
The model file names no subsystems; reactions are grouped by the subsystem or pathway that their identifiers have in BiGG, VMH, KEGG or MetaCyc, so a group may be only a fragment of its pathway.

- Acetate + ATP <=> Acetyl phosphate + ADP in the cytosol. Acetate kinase (EC 2.7.2.15), encoded by NZ_DS499579_1_71.
- Acetyl-CoA + Phosphate <=> Acetyl phosphate + Coenzyme A in the cytosol. Phosphotransacetylase (EC 2.3.1.8), encoded by NZ_DS499579_1_70.
- L-Lactate <=> D-Lactate in the cytosol. Lactate racemase (EC 5.1.2.1), no gene assigned.
- D-Lactate + Nicotinamide adenine dinucleotide <=> H+ + Nicotinamide adenine dinucleotide - reduced + Pyruvate in the cytosol. D-lactate dehydrogenase (EC 1.1.1.28), encoded by NZ_DS499577_1_720.
- Coenzyme A + H+ + Pyruvate + Flavodoxin (oxidized) - obsolete => Acetyl-CoA + CO2 + Flavodoxin (reduced) - obsolete in the cytosol. Pyruvate flavodoxin oxidoreductase (EC 1.2.7.-, 1.2.7.1), encoded by NZ_DS499577_1_291 or NZ_DS499579_1_509 or (NZ_DS499577_1_291 and NZ_DS499581_1_26).
- Acetaldehyde + Coenzyme A + Nicotinamide adenine dinucleotide <=> Acetyl-CoA + H+ + Nicotinamide adenine dinucleotide - reduced in the cytosol. Acetaldehyde dehydrogenase (acetylating) (EC 1.2.1.10), encoded by NZ_DS499577_1_44.
- Acetate + Succinyl-CoA <=> Acetyl-CoA + Succinate in the cytosol. Succinyl-CoA:acetate CoA transferase (EC 2.8.3.18), no gene assigned.
- Coenzyme A + 2 Flavodoxin semi oxidized + Pyruvate => Acetyl-CoA + CO2 + 2 Flavodoxin reduced + H+ in the cytosol. Pyruvate synthase, encoded by NZ_DS499579_1_509.
- ATP [cytosol] + H2O [cytosol] + Sodium [cytosol] => ADP [cytosol] + H+ [cytosol] + Phosphate [cytosol] + Sodium [extracellular space]. Sodium transport out via ABC system (EC 3.6.3.15, 3.6.3.7), encoded by NZ_DS499577_1_532.
- H+ + Oxaloacetate => CO2 + Pyruvate in the cytosol. Oxaloacetate decarboxylase (EC 4.1.1.3), encoded by NZ_DS499577_1_311 or NZ_DS499577_1_347 or (NZ_DS499577_1_311 and NZ_DS499577_1_347).
- Acetaldehyde + H+ + Nicotinamide adenine dinucleotide - reduced => Ethanol + Nicotinamide adenine dinucleotide in the cytosol. Alcohol dehydrogenase  reverse rxn  acetaldehyde   ethanol (EC 1.1.1.71), no gene assigned.
- Ethanol + Nicotinamide adenine dinucleotide <=> Acetaldehyde + H+ + Nicotinamide adenine dinucleotide - reduced in the cytosol. Alcohol dehydrogenase (ethanol) (EC 1.1.1.71), no gene assigned.

Genes: NZ_DS499577_1_44, NZ_DS499579_1_71, NZ_DS499577_1_720, NZ_DS499577_1_532, NZ_DS499577_1_311, NZ_DS499577_1_347, NZ_DS499577_1_291, NZ_DS499579_1_509, NZ_DS499581_1_26, NZ_DS499579_1_70

Subsystem: Pyruvate metabolism